One subsystem of MD3 (SystemsBioinformatics/pub-data), a genome-scale metabolic model of Lactiplantibacillus plantarum WCFS1: 33 reactions and 18 genes.

reaction | equation | compartment | EC | gene rule | PMID
Beta glucosidase  cellobiose | Cellobiose + H2O => 2 D-Glucose | extracellular space | 3.2.1.21, 3.2.1.74 | lp_3525 [lp_3525_BSU_39260] | -
1 4 alpha glucan branching enzyme | 1 4 alpha D Glucosyl n C6H12O6 => Glycogen | cytosol | - | lp_0020 [lp_0020_BSU_30980] | -
Glycerate kinase | ATP + (R)-Glycerate => 3-Phospho-D-glycerate + ADP + H+ | cytosol | 2.7.1.31 | lp_3266 [lp_3266_BSU_40040] | -
Alcohol dehydrogenase  glycerol  NADP | D-Glyceraldehyde + H+ + NADPH <=> Glycerol + NADP+ | cytosol | 1.1.1.2, 1.1.1.21, 1.1.1.372, 1.1.1.72 | lp_2890 [lp_2890_BSU_39780] | -
Alcohol dehydrogenase  L glyceraldehyde to glycerol  NADP | L Glyceraldehyde + H+ + NADPH <=> Glycerol + NADP+ | cytosol | 1.1.1.372 | lp_2890 [lp_2890_BSU_39780] | -
D sorbitol dehydrogenase  D fructose producing | NAD+ + D-Sorbitol => D-Fructose + H+ + NADH | cytosol | 1.1.1.14, 1.1.1.15 | lp_3545 [lp_3545_BSU_06150] | -
Beta-fructofuranosidase | H2O + Sucrose 6-phosphate => D-Fructose + D-Glucose 6-phosphate | cytosol | 3.2.1.26 | lp_0187 [lp_0187_BSU_38040] | -
Inositol catabolic reactions  lumped | 2-Inosose + ATP => ADP + Dihydroxyacetone phosphate + 2 H+ + Malonate semialdehyde | cytosol | - | lp_3607 [lp_3607_BSU_39720] | -
L-ribulose-phosphate 4-epimerase | L-Ribulose 5-phosphate <=> D-Xylulose 5-phosphate | cytosol | 5.1.3.4 | lp_3555 [lp_3555_BSU_28780] | -
Sucrose hydrolyzing enzyme | H2O + Sucrose => D-Fructose + D-Glucose | cytosol | 3.2.1.10, 3.2.1.20, 3.2.1.26, 3.2.1.48 | lp_0189 [lp_0189_BSU_34560] | -
B phosphoglucomutase | Beta D glucose 6 phosphate <=> Beta D Glucose 1 phosphate | cytosol | 5.4.2.6 | lp_0027 [lp_0027_BSU_34550] | -
Propionate kinase | ADP + Propanoyl phosphate <=> ATP + Propionate (n-C3:0) | cytosol | 2.7.2.15 | lp_0310 [lp_0310_BSU_29470] | -
Glucose 1 phosphate phosphodismutase | 2 D-Glucose 1-phosphate => D Glucose 1 6 bisphosphate + D-Glucose | cytosol | - | lp_0027 [lp_0027_BSU_34550] | -
Maltodextrin glucosidase  isomaltose | H2O + Isomaltose => 2 D-Glucose | cytosol | 3.2.1.10 | lp_0189 [lp_0189_BSU_34560] | -
Arabinose reductase | L-Arabinose + H+ + NADPH <=> L Arabinitol + NADP+ | cytosol | 1.1.1.2, 1.1.1.21 | lp_3403 [lp_3403_BSU_33400] | -
Beta glucosidase | H2O + Beta Methylglucoside => D-Glucose + Methanol | extracellular space | 3.2.1.21 | lp_3525 [lp_3525_BSU_39260] | -
Fumarase | Fumarate + H2O <=> L-Malate | cytosol | 4.2.1.2 | lp_1112 [lp_1112_BSU_33040] | -
Beta glucosidase  methyl alpha D glucoside | H2O + Alpha Methyl D glucoside => D-Glucose + Methanol | extracellular space | 3.2.1.21 | lp_3525 [lp_3525_BSU_39260] | -
Raffinose hydrolyzing enzyme | H2O + Raffinose => D-Fructose + Melibiose | cytosol | 3.2.1.26 | lp_0187 [lp_0187_BSU_38040] | -
Transaldolase | Glyceraldehyde 3-phosphate + Sedoheptulose 7-phosphate <=> D-Erythrose 4-phosphate + D-Fructose 6-phosphate | cytosol | 2.2.1.2 | lp_3539 [lp_3539_BSU_37110] | -
UDP-N-acetylglucosamine 2-epimerase | UDP-N-acetyl-D-glucosamine <=> UDP-N-acetyl-D-mannosamine | cytosol | 5.1.3.14 | lp_1173 [lp_1173_BSU_35660] | -
Phosphomannomutase | D-Mannose 1-phosphate <=> D-Mannose 6-phosphate | cytosol | 5.4.2.8 | lp_0764 [lp_0764_BSU_09310] | -
L-arabinose isomerase | L-Arabinose <=> L-Ribulose | cytosol | 5.3.1.4, 5.3.1.5 | lp_3554 [lp_3554_BSU_28800] | -
Maltodextrin glucosidase (maltoheptaose) | H2O + Maltoheptaose => D-Glucose + Maltohexaose | cytosol | 3.2.1.20 | lp_0189 [lp_0189_BSU_34560] | -
Maltodextrin glucosidase (maltohexaose) | H2O + Maltohexaose => D-Glucose + Maltopentaose | cytosol | 3.2.1.20 | lp_0189 [lp_0189_BSU_34560] | -
Maltodextrin glucosidase (maltopentaose) | H2O + Maltopentaose => D-Glucose + Maltotetraose | cytosol | 3.2.1.20, 3.2.1.74 | lp_0189 [lp_0189_BSU_34560] | -
Maltodextrin glucosidase (maltotetraose) | H2O + Maltotetraose => D-Glucose + Maltotriose | cytosol | - | lp_0189 [lp_0189_BSU_34560] | -
Maltodextrin glucosidase (maltotriose) | H2O + Maltotriose => D-Glucose + Maltose | cytosol | 3.2.1.20 | lp_0189 [lp_0189_BSU_34560] | -
Alpha glucosidase | H2O + Maltose => 2 D-Glucose | cytosol | 3.2.1.20 | lp_0189 [lp_0189_BSU_34560] | -
Maltodextrin glucosidase  dextrin | Dextrin + 2 H2O => 2 D-Glucose | cytosol | - | lp_0189 [lp_0189_BSU_34560] | -
Acetate kinase | Acetate + ATP <=> Acetyl phosphate + ADP | cytosol | 2.7.2.1, 2.7.2.15 | lp_0310 [lp_0310_BSU_29470] | -
UDP-N-acetyl-D-glucosamine 2-epimerase (Hydrolysis) | H2O + UDP-N-acetyl-D-glucosamine <=> N-Acetyl-D-mannosamine + H+ + UDP | cytosol | 3.2.1.183, 5.1.3.14, 5.1.3.7 | lp_1173 [lp_1173_BSU_35660] | -
Rhamnulokinase | ATP + L-Rhamnulose => ADP + H+ + L-Rhamnulose 1-phosphate | cytosol | 2.7.1.5 | lp_3595 [lp_3595_BSU_31200] | -

Genes: lp_3525, lp_0020, lp_3266, lp_2890, lp_3545, lp_0187, lp_3607, lp_3555, lp_0189, lp_0027, lp_0310, lp_3403, lp_1112, lp_3539, lp_1173, lp_0764, lp_3554, lp_3595

Subsystem: Carbohydrates and related molecules